A KEGG organism pathway
Organism: Bifidobacterium longum NCC2705 (Prokaryotes > Bacteria > Actinomycetota > Bifidobacterium)
Derived from the reference map by orthology, which does not show that the pathway is active here.

Reactions:
  L-Glutamate => gamma-L-Glutamyl-L-cysteine. ATP + L-Glutamate + L-Cysteine <=> ADP + Orthophosphate + gamma-L-Glutamyl-L-cysteine (R00894, EC 6.3.2.2). Catalysed by glutamate---cysteine ligase: BL1755.
  Cys-Gly => Glycine + L-Cysteine. Cys-Gly + H2O <=> L-Cysteine + Glycine (R00899, EC 3.4.11.2). Catalysed by aminopeptidase N: pepN (BL1191).
  R-S-Cysteinylglycine => S-Substituted L-cysteine + Glycine. R-S-Cysteinylglycine + H2O <=> S-Substituted L-cysteine + Glycine (R04951, EC 3.4.11.2). Catalysed by aminopeptidase N: pepN.
  NADP+ => NADPH. Isocitrate + NADP+ <=> 2-Oxoglutarate + CO2 + NADPH + H+ (R00267, EC 1.1.1.42). Catalysed by isocitrate dehydrogenase: icd1 (BL1499).
  NADP+ => NADPH. 6-Phospho-D-gluconate + NADP+ <=> D-Ribulose 5-phosphate + CO2 + NADPH + H+ (R01528, EC 1.1.1.44). Catalysed by 6-phosphogluconate dehydrogenase: gnt (BL0444).
  NADP+ => NADPH. beta-D-Glucose 6-phosphate + NADP+ <=> D-Glucono-1,5-lactone 6-phosphate + NADPH + H+ (R02736, EC 1.1.1.363, 1.1.1.49). Catalysed by glucose-6-phosphate 1-dehydrogenase: zwf2 (BL0440).

The pathway described above: Glutathione metabolism - Bifidobacterium longum NCC2705
KEGG pathway blo00480
Class: Metabolism > Metabolism of other amino acids
